One subsystem of output_orthofinder_from_UTI89 (PaulineGHG/aucomana), a genome-scale metabolic model of an organism or community that the file does not name: 3 reactions and 3 genes.

- H+ + cytidine + H2O → uridine + ammonium in the cytosol. cytidine deaminase, encoded by (SF2228) or (SF2606).
- uridine + ATP → ADP + H+ + UMP in the cytosol. uridine/cytidine kinase, encoded by SF2130.
- cytidine + ATP → CMP + ADP + H+ in the cytosol. uridine/cytidine kinase, encoded by SF2130.

Subsystem: pyrimidine ribonucleosides salvage I